1950427.0 (lanl/friendlyNets): cyanophycin metabolism
Organism: Bacteroidales bacterium UBA1745
4 reactions and 2 genes.
The model file names no subsystems; reactions are grouped by the subsystem or pathway that their identifiers have in BiGG, VMH, KEGG or MetaCyc, so a group may be only a fragment of its pathway.

- [L-4-(L-arginin-2-N-yl)aspartate]3 + ATP + L-Aspartate <=> cyanophycin primer-L-aspartate + ADP + Phosphate + H+ in the cytosol. rxn46365_c0 (EC 6.3.2.29), encoded by MDA3822456.1.
- ATP + L-Arginine + cyanophycin primer-L-aspartate <=> ADP + Phosphate + [L-4-(L-arginin-2-N-yl)aspartic acid]n in the cytosol. rxn46344_c0 (EC 6.3.2.30), encoded by MDA3822456.1.
- [L-4-(L-arginin-2-N-yl)aspartic acid]n + ATP + L-Aspartate <=> Cyanophycin-aspartate + ADP + Phosphate in the cytosol. CphA (ambiguous) (EC 6.3.2.29), encoded by MDA3822456.1.
- H2O + [L-4-(L-arginin-2-N-yl)aspartic acid]n <=> (2S)-2-{[(3S)-3-azaniumyl-3-carboxylatopropanoyl]amino}-5-{[azaniumyl(imino)methyl]amino}pentanoate in the cytosol. rxn42177_c0 (EC 3.4.15.6), encoded by MDA3822455.1.